Nucleotide salvage pathway in Anaerotruncus colihominis DSM 17241
Subsystem of AGORA2 Anaerotruncus colihominis DSM 17241, a genome-scale metabolic model of Anaerotruncus colihominis DSM 17241, version 2.01. It holds 3 reactions and 2 genes.

1. Guanine Phosphoribosyltransferase, EC 2.4.2.22, 2.4.2.7, 2.4.2.8
   Guanine + 5-Phospho-alpha-D-ribose 1-diphosphate => GMP + Diphosphate  (cytosol)
   Genes: 445972.6.peg.3000

2. Hypoxanthine Phosphoribosyltransferase (Hypoxanthine), EC 2.4.2.8
   Hypoxanthine + 5-Phospho-alpha-D-ribose 1-diphosphate => IMP + Diphosphate  (cytosol)
   Genes: 445972.6.peg.3000

3. uracil phosphoribosyltransferase, EC 2.4.2.9
   5-Phospho-alpha-D-ribose 1-diphosphate + uracil => Diphosphate + UMP  (cytosol)
   Genes: 445972.6.peg.3267